Pyrimidine catabolism in Bacillus thuringiensis Bt407
Subsystem of AGORA2 Bacillus thuringiensis Bt407, a genome-scale metabolic model of Bacillus thuringiensis Bt407, version 2.01. It holds 12 reactions and 7 genes.

1. Cytosine Deaminase (CSND), EC 3.5.4.1
   cytosine + H2O + H+ → Ammonium + uracil  (cytosol)
   Genes: BTB_RS22860
   Rhea 20608; KEGG R00974; MetaNetX MNXR96927

2. Pyrimidine-Nucleoside Phosphorylase (Uracil) (PYNP2r), EC 2.4.2.2, 2.4.2.3
   phosphate + Uridine ⇌ alpha-D-Ribose 1-phosphate + uracil  (cytosol)
   Genes: BTB_RS09245 or BTB_RS20740
   Rhea 24391; KEGG R01876; MetaNetX MNXR103377

3. pyrimidine nucleoside phosphorylase cytosine (PYNP1r), EC 2.4.2.2
   cytosine + alpha-D-Ribose 1-phosphate ⇌ Cytidine + phosphate  (cytosol)
   Genes: BTB_RS09245 or BTB_RS20740
   MetaNetX MNXR4547

4. Cytidine Deaminase (CYTD), EC 3.5.4.5
   Cytidine + H2O + H+ → Ammonium + Uridine  (cytosol)
   Genes: BTB_RS21840 or BTB_RS09250
   Rhea 16072; KEGG R01878; MetaNetX MNXR97039

5. DCMP Deaminase (DCMPDA), EC 3.5.4.12
   dCMP + H2O + H+ ⇌ dUMP + Ammonium  (cytosol)
   Genes: BTB_RS21970
   Rhea 22927; KEGG R01663; MetaNetX MNXR97185

6. 5-Nucleotidase (dUMP) (NTD1), EC 3.1.3.5, 3.1.3.89
   dUMP + H2O → Deoxyuridine + phosphate  (cytosol)
   Genes: BTB_RS20815
   Rhea 29358; KEGG R02102; MetaNetX MNXR102028

7. 5-Methylcytosine aminohydrolase (MCSNAH1r), EC 3.5.4.1
   5-Methylcytosine + H2O + H+ → Ammonium + Thymine  (cytosol)
   Genes: BTB_RS22860
   MetaNetX MNXR83288

8. 5-Nucleotidase (UMP) (NTD2), EC 3.1.3.5
   H2O + UMP → phosphate + Uridine  (cytosol)
   Genes: BTB_RS20815
   Rhea 29362; KEGG R00963; MetaNetX MNXR102032

9. 5-Nucleotidase (dCMP) (NTD3), EC 3.1.3.5, 3.1.3.89
   dCMP + H2O → Deoxycytidine + phosphate  (cytosol)
   Genes: BTB_RS20815
   Rhea 29366; KEGG R01664; MetaNetX MNXR102033

10. Deoxycytidine Deaminase (DCYTD), EC 3.5.4.5
   Deoxycytidine + H2O + H+ → Deoxyuridine + Ammonium  (cytosol)
   Genes: BTB_RS09250 or BTB_RS21840
   Rhea 13436; KEGG R02485; MetaNetX MNXR97207

11. 5-Nucleotidase (CMP) (NTD4), EC 3.1.3.5, 3.1.3.91
   CMP + H2O → Cytidine + phosphate  (cytosol)
   Genes: BTB_RS20815
   Rhea 29370; KEGG R00511; MetaNetX MNXR102034

12. 5-Nucleotidase (dTMP) (NTD5), EC 3.1.3.35, 3.1.3.5, 3.1.3.89
   dTMP + H2O → phosphate + Thymidine  (cytosol)
   Genes: BTB_RS20815
   Rhea 11083; KEGG R01569; MetaNetX MNXR102035